One subsystem of AGORA2 Helicobacter pylori GAM42Ai, a genome-scale metabolic model of Helicobacter pylori GAM42Ai, version 2.01: 19 reactions and 8 genes.
Reactions are grouped by the subsystem they have in other AGORA2 strains.

1. S-adenosylmethione:2-demthylmenaquinone methyltransferase (menaquinone 8)
   2-Demethylmenaquinone 8 + S-Adenosyl-L-methionine <-> S-Adenosyl-L-homocysteine + proton + Menaquinone 8  (cytoplasm)
   Genes: 1159052.3.635.peg

2. Chorismate dehydratase
   chorismate -> 3-[(1-Carboxyvinyl)oxy]benzoate + Water  (cytoplasm)
   Genes: 1159052.3.1042.peg

3. Aminodeoxyfutalosine synthase
   3-[(1-Carboxyvinyl)oxy]benzoate + S-Adenosyl-L-methionine + Water -> 6-Amino-6-deoxyfutalosine + Bicarbonate + L-methionine  (cytoplasm)
   Genes: 1159052.3.1111.peg

4. Aminodeoxyfutalosine deaminase
   6-Amino-6-deoxyfutalosine + Water -> Futalosinate + Ammonium  (cytoplasm)
   Genes: 1159052.3.207.peg

5. Futalosine hydrolase
   Futalosinate + Water -> Dehypoxanthine futalosinate + Hypoxanthine  (cytoplasm)
   Genes: 1159052.3.207.peg

6. Dehypoxanthine futalosine:S-adenosyl-L-methionine oxidoreductase (cyclizing)
   S-Adenosyl-L-methionine + Dehypoxanthine futalosinate -> Cyclic dehypoxanthine futalosine + 5-Deoxyadenosine + proton + L-methionine  (cytoplasm)
   Genes: 1159052.3.1113.peg

7. 1,4-dihydroxy-6-naphthoate synthase (predicted reaction)
   Cyclic dehypoxanthine futalosine -> 1,4-dihydroxy-6-naphthoate + D-Glyceraldehyde  (cytoplasm)
   Genes: 1159052.3.1203.peg

8. 1,4-dihydroxy-6-naphthoate octaprenyltransferase (predicted reaction)
   1,4-dihydroxy-6-naphthoate + proton + all-trans-Octaprenyl diphosphate -> 2-Demethylmenaquinol 8 + Carbon dioxide + Diphosphate  (cytoplasm)
   Genes: 1159052.3.252.peg or 1159052.3.1584.peg

9. S-adenosylmethione:2-demthylmenaquinole methyltransferase (menaquinone 8), EC 2.1.1.163
   2-Demethylmenaquinol 8 + S-Adenosyl-L-methionine -> S-Adenosyl-L-homocysteine + proton + Menaquinol 8  (cytoplasm)

10. Aminodeoxyfutalosine nucleosidase
   6-Amino-6-deoxyfutalosine + Water -> Adenine + Dehypoxanthine futalosinate + proton  (cytoplasm)
   Genes: 1159052.3.207.peg

11. Chorismate pyruvate lyase, EC 4.1.3.40
   chorismate -> 4-hydroxybenzoate + Pyruvate  (cytoplasm)

12. Hydroxybenzoate octaprenyltransferase, EC 2.5.1.39
   4-hydroxybenzoate + all-trans-Octaprenyl diphosphate -> 3-Octaprenyl-4-hydroxybenzoate + Diphosphate  (cytoplasm)

13. Octaprenyl-hydroxybenzoate decarboxylase, EC 4.1.1.-
   3-Octaprenyl-4-hydroxybenzoate + proton -> 2-Octaprenylphenol + Carbon dioxide  (cytoplasm)

14. 2-Octaprenylphenol hydroxylase (anaerobic)
   2-Octaprenylphenol + 2 ATP + 3 Water + Nicotinamide adenine dinucleotide -> 2-Octaprenyl-6-hydroxyphenol + 2 ADP + 3 proton + Nicotinamide adenine dinucleotide - reduced + 2 hydrogenphosphate  (cytoplasm)

15. 2-octaprenyl-6-hydroxyphenol methylase, EC 2.1.1.222, 2.1.1.64
   2-Octaprenyl-6-hydroxyphenol + S-Adenosyl-L-methionine -> 2-Octaprenyl-6-methoxyphenol + S-Adenosyl-L-homocysteine + proton  (cytoplasm)

16. 2-octaprenyl-6-methoxyphenol hydroxylase (anaerobic), EC 1.14.13.-
   2-Octaprenyl-6-methoxyphenol + 2 ATP + 3 Water + Nicotinamide adenine dinucleotide -> 2-Octaprenyl-6-methoxy-1,4-benzoquinol + 2 ADP + 3 proton + Nicotinamide adenine dinucleotide - reduced + 2 hydrogenphosphate  (cytoplasm)

17. 2-Octaprenyl-6-methoxy-benzoquinol methylase, EC 2.1.1.201
   2-Octaprenyl-6-methoxy-1,4-benzoquinol + S-Adenosyl-L-methionine -> 2-Octaprenyl-3-methyl-6-methoxy- 1,4-benzoquinol + S-Adenosyl-L-homocysteine + proton  (cytoplasm)

18. 2-Octaprenyl-3-methyl-6-methoxy-1,4-benzoquinol hydroxylase (anaerobic), EC 1.14.13.-
   2-Octaprenyl-3-methyl-6-methoxy- 1,4-benzoquinol + 2 ATP + 3 Water + Nicotinamide adenine dinucleotide -> 2-Octaprenyl-3-methyl-5-hydroxy-6-methoxy-1,4-benzoquinol + 2 ADP + 3 proton + Nicotinamide adenine dinucleotide - reduced + 2 hydrogenphosphate  (cytoplasm)

19. 3-Dimethylubiquinonol 3-methyltransferase, EC 2.1.1.64
   2-Octaprenyl-3-methyl-5-hydroxy-6-methoxy-1,4-benzoquinol + S-Adenosyl-L-methionine -> S-Adenosyl-L-homocysteine + proton + Ubiquinol-8  (cytoplasm)

Subsystem: Ubiquinone and other terpenoid-quinone biosynthesis